SRR9220044.asm1 (Gibbons-Lab/2021_microbiome_course_data): Polyprenyl Metabolism
Organism: an organism or community that the file does not name
3 reactions and 2 genes.
The model file names no subsystems; reactions are grouped by the subsystem or pathway that their identifiers have in BiGG, VMH, KEGG or MetaCyc, so a group may be only a fragment of its pathway.

1. Decaprenyl synthase (DPPS), EC 2.5.1.91
   Farnesyl diphosphate + 7 Isopentenyl diphosphate -> All trans Decaprenyl diphosphate + 7 Diphosphate  (cytosol)
   Genes: k141_80_28 or k141_96_7

2. Undecaprenyl-diphosphate synthase (UDPDPS)
   All trans Decaprenyl diphosphate + Isopentenyl diphosphate + H+ -> Diphosphate + Undecaprenyl diphosphate  (cytosol)
   Genes: k141_80_28

3. IPDPUDCT
   Geranylgeranyl diphosphate + 7 Isopentenyl diphosphate + H+ -> 7 Diphosphate + Undecaprenyl diphosphate  (cytosol)
   Genes: k141_80_28